Pathway: Glycine, serine and threonine metabolism - Saccharolobus islandicus L.S.2.15
KEGG pathway sis00260
Organism: Saccharolobus islandicus L.S.2.15 (Prokaryotes > Archaea > Thermoproteota > Saccharolobus)
Projected from a reference pathway through KEGG orthologs, so not all of it need apply to this organism.
Class: Metabolism > Amino acid metabolism

Threonine biosynthesis, aspartate => homoserine => threonine (module M00018, complete in this genome):
1. L-Aspartate => 4-Phospho-L-aspartate. ATP + L-Aspartate <=> ADP + 4-Phospho-L-aspartate (R00480, EC 2.7.2.4). Catalysed by aspartate kinase: LS215_1428.
2. 4-Phospho-L-aspartate => L-Aspartate 4-semialdehyde. L-Aspartate 4-semialdehyde + Orthophosphate + NADP+ <=> 4-Phospho-L-aspartate + NADPH + H+ (R02291, EC 1.2.1.11). Catalysed by aspartate-semialdehyde dehydrogenase: LS215_1429.
3. L-Aspartate 4-semialdehyde <=> L-Homoserine. L-Homoserine + NAD+ <=> L-Aspartate 4-semialdehyde + NADH + H+ (R01773, EC 1.1.1.3). Catalysed by homoserine dehydrogenase: LS215_1587. Alternatively: L-Homoserine + NADP+ <=> L-Aspartate 4-semialdehyde + NADPH + H+ (R01775, EC 1.1.1.3). Catalysed by homoserine dehydrogenase: LS215_1587.
4. L-Homoserine => O-Phospho-L-homoserine. ATP + L-Homoserine <=> ADP + O-Phospho-L-homoserine (R01771, EC 2.7.1.39). Catalysed by homoserine kinase: LS215_0195.
5. O-Phospho-L-homoserine => L-Threonine. O-Phospho-L-homoserine + H2O <=> L-Threonine + Orthophosphate (R01466, EC 4.2.3.1). Catalysed by threonine synthase: LS215_1427, LS215_1741.

Glycine cleavage system (module M00621, complete in this genome):
1. Glycine + Lipoylprotein <=> [Protein]-S8-aminomethyldihydrolipoyllysine + CO2 (R03425, EC 1.4.4.2). Catalysed by glycine cleavage system P protein (glycine dehydrogenase) subunit 1: LS215_1390; glycine cleavage system P protein (glycine dehydrogenase) subunit 2: LS215_1391.
2. [Protein]-S8-aminomethyldihydrolipoyllysine + Tetrahydrofolate <=> Dihydrolipoylprotein + 5,10-Methylenetetrahydrofolate + Ammonia (R04125, EC 2.1.2.10). Catalysed by glycine cleavage system T protein (aminomethyltransferase): LS215_1389.
3. Dihydrolipoylprotein => Lipoylprotein. Dihydrolipoylprotein + NAD+ <=> Lipoylprotein + NADH + H+ (R03815, EC 1.8.1.4). Catalysed by dihydrolipoyl dehydrogenase: LS215_0778, LS215_1202, LS215_2910.
4. From the substrate of step 2: Glycine + Tetrahydrofolate => Ammonia + 5,10-Methylenetetrahydrofolate. Glycine + Tetrahydrofolate + NAD+ <=> 5,10-Methylenetetrahydrofolate + Ammonia + CO2 + NADH + H+ (R01221, EC 1.4.1.27). Catalysed by glycine cleavage system P protein (glycine dehydrogenase) subunit 1: LS215_1390; glycine cleavage system P protein (glycine dehydrogenase) subunit 2: LS215_1391; dihydrolipoyl dehydrogenase: LS215_0778, LS215_1202, LS215_2910; glycine cleavage system T protein (aminomethyltransferase): LS215_1389; glycine cleavage system H protein: LS215_1219, LS215_1255, LS215_1388.

Further reactions:
Glycine <=> L-Serine. 5,10-Methylenetetrahydrofolate + Glycine + H2O <=> Tetrahydrofolate + L-Serine (R00945, EC 2.1.2.1). Catalysed by glycine hydroxymethyltransferase: LS215_1691.
L-Serine => Pyruvate. L-Serine <=> Pyruvate + Ammonia (R00220, EC 4.3.1.19). Catalysed by threonine dehydratase: LS215_2001.
3-Phospho-D-glycerate <=> 3-Phosphonooxypyruvate. 3-Phospho-D-glycerate + NAD+ <=> 3-Phosphonooxypyruvate + NADH + H+ (R01513, EC 1.1.1.95). Catalysed by D-3-phosphoglycerate dehydrogenase / 2-oxoglutarate reductase: LS215_1403.
Aminoacetone => Methylglyoxal. Aminoacetone + H2O + Oxygen <=> Methylglyoxal + Ammonia + Hydrogen peroxide (R02529, EC 1.4.3.21). Catalysed by primary-amine oxidase: LS215_2856.
L-Threonine => 2-Oxobutanoate. L-Threonine <=> 2-Oxobutanoate + Ammonia (R00996, EC 4.3.1.19). Catalysed by threonine dehydratase: LS215_2001.
L-Serine => L-Tryptophan. L-Serine + Indoleglycerol phosphate <=> L-Tryptophan + D-Glyceraldehyde 3-phosphate + H2O (R02722, EC 4.2.1.20). Catalysed by tryptophan synthase alpha chain: LS215_1418; tryptophan synthase beta chain: LS215_1184, LS215_1419.
D-Glycerate => 2-Phospho-D-glycerate. D-Glycerate + ATP <=> 2-Phospho-D-glycerate + ADP (R08572, EC 2.7.1.165). Catalysed by glycerate 2-kinase: LS215_1579.
2-Phospho-D-glycerate <=> 3-Phospho-D-glycerate (R01518, EC 5.4.2.11, 5.4.2.12). Catalysed by 2,3-bisphosphoglycerate-dependent phosphoglycerate mutase: LS215_0053; 2,3-bisphosphoglycerate-independent phosphoglycerate mutase: LS215_1815.

Modules complete in this genome:
Threonine biosynthesis, aspartate => homoserine => threonine (M00018)
Glycine cleavage system (M00621)
